KBase model GCF_000284615.1: Transport
Organism: Marinobacter nauticus ATCC 49840
44 reactions and 44 genes.
The model file names no subsystems; reactions are grouped by the subsystem or pathway that their identifiers have in BiGG, VMH, KEGG or MetaCyc, so a group may be only a fragment of its pathway.

reaction | equation | compartment | EC | gene rule | PMID
Transport of dicarboxylates, extracellular | H+ [extracellular space] + Fumarate [extracellular space] ⇌ H+ [cytosol] + Fumarate [cytosol] | several | 2.A.56.-.- | dctP and MARHY_RS01520 and dctP | -
Transport of succinate, extracellular | Succinate [extracellular space] + H+ [extracellular space] ⇌ Succinate [cytosol] + H+ [cytosol] | several | 2.A.56.-.- | MARHY_RS01520 and dctP and dctP | -
L-methionine R-oxide transport via ABC system | H2O [cytosol] + ATP [cytosol] + L-methionine R-oxide [extracellular space] → ADP [cytosol] + Phosphate [cytosol] + H+ [cytosol] + L-methionine R-oxide [cytosol] | several | - | MARHY_RS00935 and MARHY_RS00940 | -
Lead (Pb+2) ABC transporter | H2O [cytosol] + ATP [cytosol] + Pb [cytosol] → ADP [cytosol] + Phosphate [cytosol] + H+ [cytosol] + Pb [extracellular space] | several | - | MARHY_RS00590 and MARHY_RS17700 | -
phosphate ABC transporter permease protein | PPi [cytosol] + H+ [cytosol] → PPi [extracellular space] + H+ [extracellular space] | several | - | MARHY_RS16620 | -
salicin transport via PEP:Pyr PTS | Phosphoenolpyruvate [cytosol] + Salicin [extracellular space] ⇌ Pyruvate [cytosol] + Salicin-6P [cytosol] | several | - | ptsP | -
Branched chain amino acid:H+ symporter (Leucine) | H+ [extracellular space] + L-Leucine [extracellular space] ⇌ H+ [cytosol] + L-Leucine [cytosol] | several | - | MARHY_RS09855 | -
Ammonia transport via diffusion | NH3 [extracellular space] ⇌ NH3 [cytosol] | several | - | MARHY_RS02115 and MARHY_RS01250 | -
hexanesulfonate transport via ABC system | H2O [cytosol] + ATP [cytosol] + hexanesulfonate [extracellular space] → ADP [cytosol] + Phosphate [cytosol] + H+ [cytosol] + hexanesulfonate [cytosol] | several | - | MARHY_RS15655 and MARHY_RS15650 | -
cytochrome oxidase bo3 (ubiquinol-8: 2.5 protons) | 0.5 O2 [cytosol] + 2.5 H+ [cytosol] + Ubiquinol-8 [cytosol] → H2O [cytosol] + 2.5 H+ [extracellular space] + Ubiquinone-8 [cytosol] | several | - | (MARHY_RS08685 and cydB) or sdhC or (petA and MARHY_RS03715) or (cydC and cydD) | -
Hexadecanoate transport via proton symport | H+ [extracellular space] + Palmitate [extracellular space] ⇌ H+ [cytosol] + Palmitate [cytosol] | several | - | MARHY_RS02200 and MARHY_RS07220 | -
Branched chain amino acid:H+ symporter (Isoleucine) | H+ [extracellular space] + L-Isoleucine [extracellular space] ⇌ H+ [cytosol] + L-Isoleucine [cytosol] | several | - | MARHY_RS09855 | -
ferrichrome transport via ABC system | H2O [cytosol] + ATP [cytosol] + Ferrichrome [extracellular space] → ADP [cytosol] + Phosphate [cytosol] + H+ [cytosol] + Ferrichrome [cytosol] | several | - | MARHY_RS04965 and MARHY_RS04970 and fhuB | -
allantoin transport in via proton symport | H+ [extracellular space] + Allantoin [extracellular space] ⇌ H+ [cytosol] + Allantoin [cytosol] | several | - | MARHY_RS13900 | -
iron (III) dicitrate transport via ABC system | H2O [cytosol] + ATP [cytosol] + 2 Citrate [extracellular space] + fe3 [extracellular space] → ADP [cytosol] + Phosphate [cytosol] + H+ [cytosol] + 2 Citrate [cytosol] + fe3 [cytosol] | several | - | MARHY_RS16340 | -
ATP phosphohydrolase (vitamin B12-importing) | H2O [cytosol] + ATP [cytosol] + Vitamin B12r [extracellular space] → ADP [cytosol] + Phosphate [cytosol] + H+ [cytosol] + Vitamin B12r [cytosol] | several | 3.6.3.33 | MARHY_RS14950 and MARHY_RS01045 | -
cytosine transport in via proton symport | H+ [extracellular space] + Cytosine [extracellular space] ⇌ H+ [cytosol] + Cytosine [cytosol] | several | - | MARHY_RS13900 | -
Mg2+-importing ATPase | H2O [cytosol] + ATP [cytosol] + Mg [extracellular space] → ADP [cytosol] + Phosphate [cytosol] + H+ [cytosol] + Mg [cytosol] | several | 3.6.3.2, 7.2.2.m | - | -
Thiamine transporter | H+ [extracellular space] + Thiamin [extracellular space] ⇌ H+ [cytosol] + Thiamin [cytosol] | several | - | MARHY_RS13900 | -
Inorganic phosphate transporter | Phosphate [cytosol] + H+ [cytosol] → Phosphate [extracellular space] + H+ [extracellular space] | several | 2.A.20.-.- | MARHY_RS16620 | -
ZN2t4 | Zn2+ [cytosol] + H+ [extracellular space] + K+ [extracellular space] ⇌ Zn2+ [extracellular space] + H+ [cytosol] + K+ [cytosol] | several | - | MARHY_RS14540 | -
Proton sodium antiport | H+ [cytosol] + Na+ [extracellular space] ⇌ H+ [extracellular space] + Na+ [cytosol] | several | - | MARHY_RS02060 | -
Tetradecanoate transport via proton symport | H+ [extracellular space] + Myristic acid [extracellular space] ⇌ H+ [cytosol] + Myristic acid [cytosol] | several | - | MARHY_RS02200 and MARHY_RS07220 | -
L-methionine S-oxide transport via ABC system | H2O [cytosol] + ATP [cytosol] + L-Methionine S-oxide [extracellular space] → ADP [cytosol] + Phosphate [cytosol] + H+ [cytosol] + L-Methionine S-oxide [cytosol] | several | - | MARHY_RS00935 and MARHY_RS00940 | -
chlorideion transport out via diffusion | Cl- [cytosol] ⇌ Cl- [extracellular space] | several | - | MARHY_RS02605 | -
cadminum transport out via antiport | H+ [extracellular space] + K+ [extracellular space] + Cd2+ [cytosol] ⇌ H+ [cytosol] + K+ [cytosol] + Cd2+ [extracellular space] | several | - | MARHY_RS14540 | -
cysteate transport via ABC system | H2O [cytosol] + ATP [cytosol] + L-Cysteate [extracellular space] → ADP [cytosol] + Phosphate [cytosol] + H+ [cytosol] + L-Cysteate [cytosol] | several | - | MARHY_RS15655 and MARHY_RS15650 | -
Fe(III)dicitrate-ABC transport | H2O [cytosol] + ATP [cytosol] + Fe(III)dicitrate [extracellular space] → ADP [cytosol] + Phosphate [cytosol] + H+ [cytosol] + Fe(III)dicitrate [cytosol] | several | 3.6.3.34, 7.2.2.r | MARHY_RS16340 | -
nitrate transport in via proton symport | H+ [extracellular space] + Nitrate [extracellular space] ⇌ H+ [cytosol] + Nitrate [cytosol] | several | - | MARHY_RS14690 and MARHY_RS14700 and MARHY_RS14680 | -
MOPS transport via ABC system | H2O [cytosol] + ATP [cytosol] + MOPS [extracellular space] → ADP [cytosol] + Phosphate [cytosol] + H+ [cytosol] + MOPS [cytosol] | several | - | MARHY_RS15655 and MARHY_RS15650 | -
Hypoxanthine ion-coupled transport | H+ [extracellular space] + HYXN [extracellular space] ⇌ H+ [cytosol] + HYXN [cytosol] | several | - | MARHY_RS12900 | -
sulfate transport in via proton symport | Sulfate [extracellular space] + H+ [extracellular space] ⇌ Sulfate [cytosol] + H+ [cytosol] | several | 2.A.53.-.- | MARHY_RS05675 | -
cytochrome-c oxidase (H+/e- = 2) | 0.5 O2 [cytosol] + 6 H+ [cytosol] + 2 Cytochrome c2+ [cytosol] ⇌ H2O [cytosol] + 4 H+ [extracellular space] + 2 Cytochrome c3+ [cytosol] | several | 1.9.3.1 | coxB and ctaD and MARHY_RS00255 | -
O2 transport via diffusion | O2 [extracellular space] ⇌ O2 [cytosol] | several | - | - | -
Vitamin ABC transport | H2O [cytosol] + ATP [cytosol] + Vitamin B12 [extracellular space] → ADP [cytosol] + Phosphate [cytosol] + H+ [cytosol] + Vitamin B12 [cytosol] | several | - | MARHY_RS14950 and MARHY_RS01045 | -
choline transport via proton symport | H+ [extracellular space] + Choline [extracellular space] ⇌ H+ [cytosol] + Choline [cytosol] | several | - | MARHY_RS05975 and MARHY_RS14530 | -
L-valine transport in via proton symport | H+ [extracellular space] + L-Valine [extracellular space] ⇌ H+ [cytosol] + L-Valine [cytosol] | several | - | MARHY_RS09855 | -
Uracil permease | H+ [extracellular space] + Uracil [extracellular space] ⇌ H+ [cytosol] + Uracil [cytosol] | several | 2.A.40.-.- | MARHY_RS13900 or MARHY_RS06320 | -
Octadecanoate transport via proton symport | H+ [extracellular space] + ocdca [extracellular space] ⇌ H+ [cytosol] + ocdca [cytosol] | several | - | MARHY_RS07220 and MARHY_RS02200 | -
CO2 transporter via diffusion | CO2 [extracellular space] ⇌ CO2 [cytosol] | several | - | - | -
transport of 4-hydroxybenzyl alcohol [extraorganism-cytosol](passive) | 4-Hydroxy-benzylalcohol [cytosol] → 4-Hydroxy-benzylalcohol [extracellular space] | several | - | - | -
cobalt transport in/out via permease (no H+) | Co2+ [extracellular space] → Co2+ [cytosol] | several | - | - | -
Copper transport via ABC system | H2O [cytosol] + ATP [cytosol] + Cu2+ [extracellular space] → ADP [cytosol] + Phosphate [cytosol] + Cu2+ [cytosol] + H+ [cytosol] | several | - | MARHY_RS00590 and MARHY_RS07260 and MARHY_RS17700 | -
Copper-transporting ATPase | H2O [cytosol] + ATP [cytosol] + Cu2+ [cytosol] → ADP [cytosol] + Phosphate [cytosol] + Cu2+ [extracellular space] + H+ [cytosol] | several | 3.6.3.-, 3.6.3.4, 3.A.3.-.- | MARHY_RS00590 and MARHY_RS07260 and MARHY_RS17700 | -

Genes: dctP, MARHY_RS01520, MARHY_RS00935, MARHY_RS00940, MARHY_RS00590, MARHY_RS17700, MARHY_RS16620, ptsP, MARHY_RS07260, MARHY_RS09855, MARHY_RS02115, MARHY_RS01250, MARHY_RS15655, MARHY_RS15650, MARHY_RS08685, cydB, sdhC, petA, MARHY_RS03715, cydC, cydD, MARHY_RS02200, MARHY_RS07220, MARHY_RS04965, MARHY_RS04970, fhuB, MARHY_RS13900, MARHY_RS16340, MARHY_RS14950, MARHY_RS01045, MARHY_RS14540, MARHY_RS02060, MARHY_RS02605, MARHY_RS14690, MARHY_RS14700, MARHY_RS14680, MARHY_RS12900, MARHY_RS05675, coxB, ctaD, MARHY_RS00255, MARHY_RS05975, MARHY_RS14530, MARHY_RS06320